Glycine, serine and threonine metabolism - Orientia tsutsugamushi Ikeda
KEGG pathway ott00260
Organism: Orientia tsutsugamushi Ikeda (Prokaryotes > Bacteria > Alphaproteobacteria > Orientia)
Derived from the reference map by orthology, which does not show that the pathway is active here.
Class: Metabolism > Amino acid metabolism

Serine is derived from 3-phospho-D-glycerate, an intermediate of glycolysis, and glycine is derived from serine. Threonine is an essential amino acid, which animals cannot synthesize. In bacteria and plants, threonine is derived from aspartate.

## Reactions
  L-Aspartate => 4-Phospho-L-aspartate. ATP + L-Aspartate <=> ADP + 4-Phospho-L-aspartate (R00480, EC 2.7.2.4). Catalysed by aspartate kinase: lysC (OTT_0679).
  4-Phospho-L-aspartate => L-Aspartate 4-semialdehyde. L-Aspartate 4-semialdehyde + Orthophosphate + NADP+ <=> 4-Phospho-L-aspartate + NADPH + H+ (R02291, EC 1.2.1.11). Catalysed by aspartate-semialdehyde dehydrogenase: asd (OTT_1194).
  Glycine <=> L-Serine. 5,10-Methylenetetrahydrofolate + Glycine + H2O <=> Tetrahydrofolate + L-Serine (R00945, EC 2.1.2.1). Catalysed by glycine hydroxymethyltransferase: glyA (OTT_1380).
  Dihydrolipoylprotein => Lipoylprotein. Dihydrolipoylprotein + NAD+ <=> Lipoylprotein + NADH + H+ (R03815, EC 1.8.1.4). Catalysed by dihydrolipoyl dehydrogenase: pdhD (OTT_1546).
  Glycine => 5-Aminolevulinate. Succinyl-CoA + Glycine <=> 5-Aminolevulinate + CoA + CO2 (R00830, EC 2.3.1.37). Catalysed by 5-aminolevulinate synthase: OTT_1072.
  L-Serine => Phosphatidylserine. CDP-diacylglycerol + L-Serine <=> CMP + Phosphatidylserine (R01800, EC 2.7.8.8). Catalysed by CDP-diacylglycerol---serine O-phosphatidyltransferase: pssA (OTT_1344).
